Cardiolipin Biosynthesis CL(22:5(7Z,10Z,13Z,16Z,19Z)/22:5(7Z,10Z,13Z,16Z,19Z)/16:0/22:5(7Z,10Z,13Z,16Z,19Z)) (SMP0255368)

Organism: Homo sapiens
Category: Metabolite Pathway / Metabolic

Description:
Cardiolipin (CL) is an important component of the inner mitochondrial membrane where it constitutes about 20% of the total lipid composition. It is essential for the optimal function of numerous enzymes that are involved in mitochondrial energy metabolism (Wikipedia). Cardiolipin biosynthesis occurs mainly in the mitochondria, but there also exists an alternative synthesis route for CDP-diacylglycerol that takes place in the endoplasmic reticulum. This second route may supplement this pathway. All membrane-localized enzymes are coloured dark green in the image. First, dihydroxyacetone phosphate (or glycerone phosphate) from glycolysis is used by the cytosolic enzyme glycerol-3-phosphate dehydrogenase [NAD(+)] to synthesize sn-glycerol 3-phosphate. Second, the mitochondrial outer membrane enzyme glycerol-3-phosphate acyltransferase esterifies an acyl-group to the sn-1 position of sn-glycerol 3-phosphate to form 1-acyl-sn-glycerol 3-phosphate (lysophosphatidic acid or LPA). Third, the enzyme 1-acyl-sn-glycerol-3-phosphate acyltransferase converts LPA into phosphatidic acid (PA or 1,2-diacyl-sn-glycerol 3-phosphate) by esterifying an acyl-group to the sn-2 position of the glycerol backbone. PA is then transferred to the inner mitochondrial membrane to continue cardiolipin synthesis. Fourth, magnesium-dependent phosphatidate cytidylyltransferase catalyzes the conversion of PA into CDP-diacylglycerol. Fifth, CDP-diacylglycerol--glycerol-3-phosphate 3-phosphatidyltransferase synthesizes phosphatidylglycerophosphate (PGP). Sixth, phosphatidylglycerophosphatase and protein-tyrosine phosphatase dephosphorylates PGP to form phosphatidylglycerol (PG). Last, cardiolipin synthase catalyzes the synthesis of cardiolipin by transferring a phosphatidyl group from a second CDP-diacylglycerol to PG. It requires a divalent metal cation cofactor.

Reactions among these elements:
1. Dihydroxyacetone phosphate + NADH => Glycerol 3-phosphate + NAD; catalyst: Glycerol-3-phosphate dehydrogenase [NAD(+)], cytoplasmic (GPD1)
2. Clupanodonoyl-CoA + Glycerol 3-phosphate => Coenzyme A + LysoPA(22:5(7Z,10Z,13Z,16Z,19Z)/0:0); catalyst: Glycerol-3-phosphate acyltransferase (GPAM)
3. LysoPA(22:5(7Z,10Z,13Z,16Z,19Z)/0:0) + Clupanodonoyl-CoA => PA(22:5(7Z,10Z,13Z,16Z,19Z)/22:5(7Z,10Z,13Z,16Z,19Z)) + Coenzyme A; catalyst: 1-Acyl-sn-glycerol-3-phosphate acyltransferase epsilon (AGPAT5)
4. Cytidine triphosphate + PA(22:5(7Z,10Z,13Z,16Z,19Z)/22:5(7Z,10Z,13Z,16Z,19Z)) => Pyrophosphate + CDP-DG(22:5(7Z,10Z,13Z,16Z,19Z)/22:5(7Z,10Z,13Z,16Z,19Z)); catalyst: Phosphatidate cytidylyltransferase 2 (CDS2)
5. CDP-DG(22:5(7Z,10Z,13Z,16Z,19Z)/22:5(7Z,10Z,13Z,16Z,19Z)) + Glycerol 3-phosphate => PGP(22:5(7Z,10Z,13Z,16Z,19Z)/22:5(7Z,10Z,13Z,16Z,19Z)) + Cytidine monophosphate; catalyst: CDP-diacylglycerol--glycerol-3-phosphate 3-phosphatidyltransferase, mitochondrial (PGS1)

Proteins:
Glycerol-3-phosphate dehydrogenase [NAD(+)], cytoplasmic (GPD1, P21695); 1-Acyl-sn-glycerol-3-phosphate acyltransferase epsilon (AGPAT5, Q9NUQ2); Phosphatidate cytidylyltransferase 2 (CDS2, O95674); CDP-diacylglycerol--glycerol-3-phosphate 3-phosphatidyltransferase, mitochondrial (PGS1, Q32NB8); Phosphatidylglycerophosphatase and protein-tyrosine phosphatase 1 (PTPMT1, Q8WUK0); Cardiolipin synthase (CRLS1, Q9UJA2); Glycerol-3-phosphate acyltransferase

Genes in the diagram:
GPAM

Metabolites:
CDP-DG(16:0/22:5(7Z,10Z,13Z,16Z,19Z)); CDP-DG(22:5(7Z,10Z,13Z,16Z,19Z)/22:5(7Z,10Z,13Z,16Z,19Z)); Clupanodonoyl-CoA; Coenzyme A; Cytidine monophosphate; Cytidine triphosphate; Dihydroxyacetone phosphate; Glycerol 3-phosphate; Hydrogen Ion; LysoPA(22:5(7Z,10Z,13Z,16Z,19Z)/0:0); NAD; NADH; PA(22:5(7Z,10Z,13Z,16Z,19Z)/22:5(7Z,10Z,13Z,16Z,19Z)); PG(16:0/16:0); PGP(22:5(7Z,10Z,13Z,16Z,19Z)/22:5(7Z,10Z,13Z,16Z,19Z)); Phosphate; Pyrophosphate; Water

References:
PMID 16678169, PMID 21173190, PMID 22409430, PMID 16460752, PMID 24549054, PMID 7772607, PMID 14702039, PMID 17974005